AGORA2 Escherichia coli DEC3F: Phenylalanine metabolism
Organism: Escherichia coli DEC3F
32 reactions and 39 genes.

reaction | equation | compartment | EC | gene rule | PMID
3-hydroxycinnamate hydroxylase | 3-hydroxycinnamic acid + H+ + NADH + O2 -> 2,3-dihydroxicinnamic acid + H2O + NAD+ | cytosol | 1.14.13.- | BC72_RS21310 | -
2,3-dihydroxycinnamate 1,2-dioxygenase | 2,3-dihydroxicinnamic acid + O2 -> H+ + 2-hydroxy-6-ketononatrienedioate | cytosol | 1.13.11.16 | BC72_RS21305 | -
2-hydroxy-6-ketononotrienedioate hydrolase | H2O + 2-hydroxy-6-ketononatrienedioate -> Fumarate + H+ + 2-Oxopent-4-enoate | cytosol | 3.7.1.14 | BC72_RS21300 | -
2-oxopent-4-enoate hydratase | H2O + 2-Oxopent-4-enoate -> 4-Hydroxy-2-oxopentanoate | cytosol | 4.2.1.80 | WP_000160723.1 or BC72_RS21295 | -
4-hydroxy-2-oxopentanoate aldolase | 4-Hydroxy-2-oxopentanoate -> Acetaldehyde + Pyruvate | cytosol | 4.1.3.39 | (WP_001013510.1 or BC72_RS21285) or (WP_001013510.1 or BC72_RS21285) | -
3-(3-hydroxy-phenyl)propionate hydroxylase | 3-(3-hydroxy-phenyl)propionate + H+ + NADH + O2 -> 3-(2,3-Dihydroxyphenyl)propanoate + H2O + NAD+ | cytosol | 1.14.13.- | BC72_RS21310 | -
2,3-dihydroxypheylpropionate 1,2-dioxygenase | 3-(2,3-Dihydroxyphenyl)propanoate + O2 -> H+ + 2-Hydroxy-6-oxonona-2,4-diene-1,9-dioate | cytosol | 1.13.11.16 | BC72_RS21305 | -
2-hydroxy-6-ketonona-2,4-dienedioic acid hydrolase | H2O + 2-Hydroxy-6-oxonona-2,4-diene-1,9-dioate -> H+ + 2-Oxopent-4-enoate + Succinate | cytosol | 3.7.1.- | BC72_RS21300 | -
Cinnamate dioxygenase | trans-Cinnamate + H+ + NADH + O2 -> cis-3-(3-carboxyethenyl)-3,5-cyclohexadiene-1,2-diol + NAD+ | cytosol | 1.14.12.19, 1.14.12.- | BC72_RS08080 or BC72_RS08075 | -
2,3-dihydroxycinnamate dehydrogenase | cis-3-(3-carboxyethenyl)-3,5-cyclohexadiene-1,2-diol + NAD+ -> 2,3-dihydroxicinnamic acid + H+ + NADH | cytosol | 1.3.1.87 | BC72_RS08065 | -
3-deoxy-D-arabino-heptulosonate 7-phosphate synthetase | D-Erythrose 4-phosphate + H2O + Phosphoenolpyruvate -> 2-Dehydro-3-deoxy-D-arabino-heptonate 7-phosphate + phosphate | cytosol | 4.1.2.15 | (BC72_RS19540 or BC72_RS15145 or BC72_RS12890) and unknown genes | -
3-dehydroquinate synthase | 2-Dehydro-3-deoxy-D-arabino-heptonate 7-phosphate -> 3-Dehydroquinate + phosphate | cytosol | 4.2.3.4 | WP_000439863.1 or BC72_RS04410 | -
3-dehydroquinate dehydratase, irreversible | 3-Dehydroquinate -> 3-Dehydroshikimate + H2O | cytosol | 4.2.1.10 | BC72_RS12955 | -
shikimate dehydrogenase | 3-Dehydroshikimate + H+ + NADPH <-> NADP+ + Shikimate | cytosol | 1.1.1.25 | BC72_RS24260 or BC72_RS12960 or WP_000451254.1 or WP_000383481.1 | -
shikimate:NAD+ 3-oxidoreductase | NAD+ + Shikimate <-> 3-Dehydroshikimate + H+ + NADH | cytosol | - | WP_000383481.1 | -
shikimate kinase | ATP + Shikimate -> ADP + H+ + Shikimate 5-phosphate | cytosol | 2.7.1.71 | 868148.3.4472_1.peg or 868148.3.701_3.peg | -
3-phosphoshikimate 1-carboxyvinyltransferase | Phosphoenolpyruvate + Shikimate 5-phosphate <-> 5-O-(1-Carboxyvinyl)-3-phosphoshikimate + phosphate | cytosol | 2.5.1.19 | 868148.3.1344_6.peg | -
chorismate synthase | 5-O-(1-Carboxyvinyl)-3-phosphoshikimate -> chorismate + phosphate | cytosol | 4.2.3.5 | 868148.3.3471.peg | -
chorismate mutase | chorismate -> Prephenate | cytosol | 5.4.99.5 | 868148.3.2077_10_23.peg or 868148.3.2078_10_13.peg | -
L-arogenate aminotransferase | L-Arogenate + 2-Oxoglutarate <-> L-glutamate + Prephenate | cytosol | - | BC72_RS05590 or WP_001297164.1 | -
Phenylalanine Transaminase | 2-Oxoglutarate + L-phenylalanine <-> L-glutamate + keto-phenylpyruvate | cytosol | 2.6.1.1, 2.6.1.42, 2.6.1.5, 2.6.1.57, 2.6.1.58, 2.6.1.9 | 868148.3.1366_16_21.peg or 868148.3.1366_16_21.peg or 868148.3.2201_21.peg or 868148.3.2202_21.peg or 868148.3.246_21.peg or 868148.3.248_21.peg or 868148.3.3125_20.peg or 868148.3.5141_16.peg | -
L-arogenate:2-oxoglutarate aminotransferase | L-Arogenate + Oxaloacetate <-> L-aspartate + Prephenate | cytosol | 2.6.1.57 | 868148.3.1366_16_21.peg or 868148.3.1366_16_21.peg or 868148.3.2201_21.peg or 868148.3.2202_21.peg or 868148.3.246_21.peg or 868148.3.248_21.peg or 868148.3.3125_20.peg or 868148.3.5141_16.peg | -
prephenate dehydratase | H+ + Prephenate -> CO2 + H2O + keto-phenylpyruvate | cytosol | 4.2.1.51 | 868148.3.2078_10_13.peg | -
L-quinate:NADP+ 3-oxidoreductase | NADP+ + Quinate <-> 3-Dehydroquinate + H+ + NADPH | cytosol | - | WP_000383481.1 | -
Quinate:NAD+ 5-oxidoreductase | NAD+ + Quinate <-> 3-Dehydroquinate + H+ + NADH | cytosol | - | WP_000383481.1 | -
Melilotate 3-monooxygenase | H+ + Melilotate + NADH + O2 -> 3-(2,3-Dihydroxyphenyl)propanoate + H2O + NAD+ | cytosol | 1.14.13.4 | BC72_RS21310 | -
Phenylacetate Coenzyme A Ligase | ATP + CoA + phenylacetate -> AMP + phenylacetyl-CoA(4-) + Diphosphate | cytosol | 6.2.1.30 | - | -
predicted multicomponent oxygenase/reductase subunit for phenylacetic acid degradation | H2O + O2 + phenylacetyl-CoA(4-) -> cis-dihydrodiol derivative of phenylacetyl-CoA | cytosol | 1.14.13.149 | - | -
Beta-ketoadipyl-CoA thiolase | CoA + cis-dihydrodiol derivative of phenylacetyl-CoA + H2O -> Acetyl-CoA + 3-hydroxyadipyl-CoA | cytosol | 2.3.1.16 | - | -
L-Phenylalanine Carboxy-Lyase | H+ + L-phenylalanine -> CO2 + 2-phenylethanamine | cytosol | 4.1.1.28, 4.1.1.53 | BC72_RS01130 or WP_001005582.1 | -
Phenylpropanoate Dioxygenase | H+ + NADH + O2 + Phenylpropanoate -> cis-3-(3-carboxyethyl)-3,5-cyclohexadiene-1,2-diol + NAD+ | cytosol | 1.14.12.19 | BC72_RS08080 or BC72_RS08075 or (BC72_RS08060 and BC72_RS08070) | -
2,3-dihydroxyphenylpropionate dehydrogenase | cis-3-(3-carboxyethyl)-3,5-cyclohexadiene-1,2-diol + NAD+ -> 3-(2,3-Dihydroxyphenyl)propanoate + H+ + NADH | cytosol | 1.3.1.87 | BC72_RS08065 | -

Genes: BC72_RS21310, 868148.3.2077_10_23.peg, 868148.3.2078_10_13.peg, 868148.3.3471.peg, BC72_RS08080, BC72_RS08075, BC72_RS19540, BC72_RS15145, BC72_RS12890, BC72_RS08065, BC72_RS21305, WP_000439863.1, BC72_RS04410, BC72_RS12955, BC72_RS21300, WP_001013510.1, BC72_RS21285, BC72_RS05590, WP_001297164.1, 868148.3.1366_16_21.peg, 868148.3.2201_21.peg, 868148.3.2202_21.peg, 868148.3.246_21.peg, 868148.3.248_21.peg, 868148.3.3125_20.peg, 868148.3.5141_16.peg, WP_000160723.1, BC72_RS21295, BC72_RS01130, WP_001005582.1, BC72_RS08060, BC72_RS08070, 868148.3.1344_6.peg, WP_000383481.1, BC72_RS24260, BC72_RS12960, WP_000451254.1, 868148.3.4472_1.peg, 868148.3.701_3.peg